Pyruvate metabolism in Homo sapiens
Subsystem of Recon4_OVCA (SysBioChalmers/EnzymeConstrained_humanModels), a genome-scale metabolic model of Homo sapiens. It holds 31 reactions and 40 genes.

- acetaldehyde + H2O + NAD+ => acetate + H+ + NADH in the cytosol. HMR_1568 (EC 1.2.1.4, 1.2.1.5), encoded by ALDH3B1 or ALDH3A1 or ALDH3B2 or ALDH1A3.
- malate + NAD+ => CO2 + H+ + NADH + pyruvate in the mitochondria. HMR_4087 (EC 1.1.1.38, 1.1.1.39), encoded by ME2 or ME3.
- ATP + H+ + HCO3- + pyruvate => ADP + OAA + Pi in the mitochondria. HMR_4143 (EC 6.4.1.1), encoded by PC.
- GTP + OAA => CO2 + GDP + PEP in the mitochondria. HMR_4103 (EC 4.1.1.32), encoded by PCK2.
- H+ + NADH + pyruvate <=> L-lactate + NAD+ in the mitochondria. HMR_4280 (EC 1.1.1.27), encoded by LDHA.
- malate + NADP+ => CO2 + H+ + NADPH + pyruvate in the cytosol. HMR_4089 (EC 1.1.1.38, 1.1.1.40), encoded by RWDD2A or ME1.
- D-lactate + NAD+ <=> H+ + NADH + pyruvate in the cytosol. HMR_8512 (EC 1.1.2.4), encoded by LDHD.
- malate + NADP+ => CO2 + H+ + NADPH + pyruvate in the mitochondria. HMR_4091 (EC 1.1.1.38, 1.1.1.40), encoded by ME2 or ME3.
- GTP + OAA => CO2 + GDP + PEP in the cytosol. HMR_4101 (EC 4.1.1.32), encoded by PCK1.
- CDP + PEP => CTP + pyruvate in the cytosol. HMR_4193 (EC 2.7.1.40), encoded by PKM or PKLR.
- acetone + H+ + NADPH + O2 => H2O + hydroxyacetone + NADP+ in the cytosol. HMR_8498, encoded by CYP2E1.
- H+ + hydroxyacetone + NADPH + O2 => 2 H2O + methylglyoxal + NADP+ in the cytosol. HMR_8499, encoded by CYP2E1.
- GSH + methylglyoxal => (R)-S-lactoylglutathione in the cytosol. HMR_3853 (EC 4.4.1.5), encoded by GLO1 or GLOD4.
- (R)-S-lactoylglutathione + H2O => D-lactate + GSH in the cytosol. HMR_3857 (EC 3.1.2.6), encoded by HAGH or HAGHL.
- D-lactate [cytosol] + 2 ferricytochrome C [mitochondria] => 2 ferrocytochrome C [mitochondria] + 2 H+ [cytosol] + pyruvate [cytosol]. (R)-Lactate:Ferricytochrome-C 2-Oxidoreductase (EC 1.1.2.4), encoded by LDHD or CYB5D1.
- (R)-S-lactoylglutathione + H+ + NADH <=> D-lactaldehyde + GSH + NAD+ in the cytosol. HMR_8502 (EC 1.1.1.1), encoded by ADHFE1 or ADH6 or ADH1A or ADH7 or ADH1B or ADH5 or ADH1C.
- D-lactaldehyde + H2O + NAD+ => D-lactate + H+ + NADH in the cytosol. HMR_8504 (EC 1.2.1.3), encoded by ALDH3A2 or ALDH2 or ALDH1B1 or ALDH9A1 or ALDH7A1.
- D-lactaldehyde + H+ + NADPH => NADP+ + propane-1,2-diol in the cytosol. HMR_8509 (EC 1.1.1.21, 1.1.1.2), encoded by AKR7A2 or AKR1B1 or AKR1A1.
- NAD+ + propane-1,2-diol => D-lactaldehyde + H+ + NADH in the cytosol. HMR_8507, encoded by ADHFE1 or ADH6 or PTGR3 or ADH1A or ADH7 or ADH1B or ADH5 or ADH1C.
- D-lactaldehyde + NAD+ => H+ + methylglyoxal + NADH in the cytosol. Alcohol Dehydrogenase (D-Lactaldehyde) (EC 1.1.1.78), encoded by ADHFE1 or ADH6 or PTGR3 or ADH1A or ADH7 or ADH1B or ADH5 or ADH1C. PMID 15987839, 2296157.
- H+ + methylglyoxal + NADH => lactaldehyde + NAD+ in the cytosol. HMR_3854 (EC 1.1.1.21), encoded by AKR1B1 or AKR1B10.
- H+ + lactaldehyde + NADPH => NADP+ + propane-1,2-diol in the cytosol. Propane-1, 2-Diol:NAD+ 1-Oxidoreductase (EC 1.1.1.21), encoded by AKR1B1 or AKR1B10.
- NAD+ + propane-1,2-diol => H+ + lactaldehyde + NADH in the cytosol. HMR_8508, encoded by ADHFE1 or ADH6 or PTGR3 or ADH1A or ADH7 or ADH1B or ADH5 or ADH1C.
- H2O + lactaldehyde + NAD+ => H+ + L-lactate + NADH in the cytosol. HMR_8503 (EC 1.2.1.4, 1.2.1.5), encoded by ALDH3B1 or ALDH3A2 or ALDH3A1 or ALDH3B2 or ALDH9A1 or ALDH7A1 or ALDH1A3.
- 2 ferricytochrome C [mitochondria] + L-lactate [cytosol] => 2 ferrocytochrome C [mitochondria] + 2 H+ [cytosol] + pyruvate [cytosol]. HMR_8514 (EC 1.1.2.4), encoded by LDHD or CYB5D1.
- H+ + methylglyoxal + NADPH => hydroxyacetone + NADP+ in the cytosol. HMR_8497 (EC 1.1.1.21, 1.1.1.2), encoded by AKR7A2 or AKR1B1 or AKR1A1.
- H+ + hydroxyacetone + NADPH => NADP+ + propane-1,2-diol in the cytosol. HMR_8500 (EC 1.1.1.21, 1.1.1.2), encoded by AKR7A2 or AKR1B1 or AKR1A1.
- H+ + methylglyoxal + NADPH => D-lactaldehyde + NADP+ in the cytosol. HMR_8501 (EC 1.1.1.79, 1.1.1.81), encoded by GRHPR.
- H2O + lactaldehyde + NAD+ => H+ + L-lactate + NADH in the mitochondria. HMR_8506 (EC 1.2.1.3), encoded by ALDH3A2 or ALDH2 or ALDH1B1 or ALDH9A1 or ALDH7A1.
- (R)-S-lactoylglutathione + H2O => D-lactate + GSH in the mitochondria. HMR_8511 (EC 3.1.2.6), encoded by HAGH or HAGHL.
- DHAP => methylglyoxal + Pi in the cytosol. HMR_8516, encoded by AUH.

Genes: ALDH3B1, ALDH3A1, ALDH3B2, ALDH1A3, GLO1, GLOD4, AKR1B1, AKR1B10, HAGH, HAGHL, LDHD, CYB5D1, ME2, ME3, RWDD2A, ME1, PCK1, PCK2, PC, PKM, PKLR, AKR7A2, AKR1A1, CYP2E1, GRHPR, ADHFE1, ADH6, ADH1A, ADH7, ADH1B, ADH5, ADH1C, ALDH3A2, ALDH9A1, ALDH7A1, ALDH2, ALDH1B1, PTGR3, AUH, LDHA